One subsystem of Fig3A_workspace (cristalzucsd/Achromobacter_xylosoxidans), a genome-scale metabolic model of Achromobacter: 270 reactions and 8 genes (part 1 of 2).
The model file names no subsystems; reactions are grouped by the subsystem or pathway that their identifiers have in BiGG, VMH, KEGG or MetaCyc, so a group may be only a fragment of its pathway.

1. 23cAMP transport via diffusion (extracellular to periplasm)
   2',3'-Cyclic AMP [extracellular space] <-> 2',3'-Cyclic AMP [periplasm]
   Genes: G_fig_222_273_peg_480

2. 23cCMP transport via diffusion (extracellular to periplasm)
   2',3'-Cyclic CMP [extracellular space] <-> 2',3'-Cyclic CMP [periplasm]
   Genes: G_fig_222_273_peg_480

3. 23cGMP transport via diffusion (extracellular to periplasm)
   2',3'-Cyclic GMP [extracellular space] <-> 2',3'-Cyclic GMP [periplasm]
   Genes: G_fig_222_273_peg_480

4. 23cUMP transport via diffusion (extracellular to periplasm)
   2',3'-Cyclic UMP [extracellular space] <-> 2',3'-Cyclic UMP [periplasm]
   Genes: G_fig_222_273_peg_480

5. 2,3-diaminopropionate transport via diffusion
   2,3-diaminopropionate [extracellular space] <-> 2,3-diaminopropionate [periplasm]
   Genes: G_fig_222_273_peg_480

6. Meso-2,6-Diaminoheptanedioate transport via diffusion (extracellular to periplasm)
   Meso-2,6-Diaminoheptanedioate [extracellular space] <-> Meso-2,6-Diaminoheptanedioate [periplasm]
   Genes: G_fig_222_273_peg_480

7. Dihydroxyphenylacetaldehyde transport via diffusion (extracellular to periplasm)
   3,4-Dihydroxyphenylacetaldehyde [extracellular space] <-> 3,4-Dihydroxyphenylacetaldehyde [periplasm]
   Genes: G_fig_222_273_peg_480

8. 3AMP transport via diffusion (extracellular to periplasm)
   3 AMP [extracellular space] <-> 3 AMP [periplasm]
   Genes: G_fig_222_273_peg_480

9. 3CMP transport via diffusion (extracellular to periplasm)
   3 CMP [extracellular space] <-> 3 CMP [periplasm]
   Genes: G_fig_222_273_peg_480

10. 3GMP transport via diffusion (extracellular to periplasm)
   Guanosine 3 phosphate [extracellular space] <-> Guanosine 3 phosphate [periplasm]
   Genes: G_fig_222_273_peg_480

11. LalaDgluMdap (tripeptide) transport via diffusion (extracellular to periplasm)
   L-alanine-D-glutamate-meso-2,6-diaminoheptanedioate [extracellular space] <-> L-alanine-D-glutamate-meso-2,6-diaminoheptanedioate [periplasm]
   Genes: G_fig_222_273_peg_480

12. 3UMP transport via diffusion (extracellular to periplasm)
   3 UMP [extracellular space] <-> 3 UMP [periplasm]
   Genes: G_fig_222_273_peg_480

13. 3 hydroxyphenylacetic acid transport via diffusion extracellular to periplasm
   3 Hydroxyphenylacetic acid C8H8O3 [extracellular space] <-> 3 Hydroxyphenylacetic acid C8H8O3 [periplasm]
   Genes: G_fig_222_273_peg_480

14. 4-hydroxy-benzyl alcohol transport via diffusion (extracellular to periplasm)
   4-Hydroxy-benzyl alcohol [extracellular space] <-> 4-Hydroxy-benzyl alcohol [periplasm]
   Genes: G_fig_222_273_peg_3495 or G_fig_222_273_peg_941

15. 4-hydroxyphenylacetaldehyde transport via diffusion (extracellular to periplasm)
   4-Hydroxyphenylacetaldehyde [extracellular space] <-> 4-Hydroxyphenylacetaldehyde [periplasm]
   Genes: G_fig_222_273_peg_480

16. LalaDgluMdapDala (pentapeptide) transport via diffusion (extracellular to periplasm)
   L-alanine-D-glutamate-meso-2,6-diaminoheptanedioate-D-alanine [extracellular space] <-> L-alanine-D-glutamate-meso-2,6-diaminoheptanedioate-D-alanine [periplasm]
   Genes: G_fig_222_273_peg_480

17. 5-Dehydro-D-gluconate transport via diffusion (extracellular to periplasm)
   5-Dehydro-D-gluconate [extracellular space] <-> 5-Dehydro-D-gluconate [periplasm]
   Genes: G_fig_222_273_peg_480

18. 5-Methylthio-D-ribose transport via proton diffusion (extracellular to periplasm)
   5-Methylthio-D-ribose [extracellular space] <-> 5-Methylthio-D-ribose [periplasm]
   Genes: G_fig_222_273_peg_480

19. 4-aminobutyrate transport via diffusion (extracellular to periplasm)
   4-Aminobutanoate [extracellular space] <-> 4-Aminobutanoate [periplasm]
   Genes: G_fig_222_273_peg_480

20. Acetoacetate transport via diffusion (extracellular to periplasm)
   Acetoacetate [extracellular space] <-> Acetoacetate [periplasm]
   Genes: G_fig_222_273_peg_480

21. Acetaldehyde transport via diffusion (extracellular to periplasm)
   Acetaldehyde [extracellular space] <-> Acetaldehyde [periplasm]
   Genes: G_fig_222_273_peg_480

22. N-acetyl-D-galactosamine 1-phosphate transport via diffusion (extracellular to periplasm)
   N-Acetyl-D-galactosamine 1-phosphate [extracellular space] <-> N-Acetyl-D-galactosamine 1-phosphate [periplasm]
   Genes: G_fig_222_273_peg_480

23. N-acetyl-D-galactosamine transport via diffusion (extracellular to periplasm)
   N-Acetyl-D-galactosamine [extracellular space] <-> N-Acetyl-D-galactosamine [periplasm]
   Genes: G_fig_222_273_peg_480

24. N-acetyl-D-glucosamine 1-phosphate transport via diffusion (extracellular to periplasm)
   N-Acetyl-D-glucosamine 1-phosphate [extracellular space] <-> N-Acetyl-D-glucosamine 1-phosphate [periplasm]
   Genes: G_fig_222_273_peg_480

25. N-Acetyl-D-glucosamine transport via diffusion (extracellular to periplasm)
   N-Acetyl-D-glucosamine [extracellular space] <-> N-Acetyl-D-glucosamine [periplasm]
   Genes: G_fig_222_273_peg_480

26. N-acetyl-D-mannosamine transport via diffusion (extracellular to periplasm)
   N-Acetyl-D-mannosamine [extracellular space] <-> N-Acetyl-D-mannosamine [periplasm]
   Genes: G_fig_222_273_peg_480

27. N-acetylmuramate transport via diffusion (extracellular to periplasm)
   N-Acetylmuramate [extracellular space] -> N-Acetylmuramate [periplasm]
   Genes: G_fig_222_273_peg_480

28. Cisaconitat transport via diffusion extracellular to periplasm
   Cis-Aconitate [extracellular space] <-> Cis-Aconitate [periplasm]

29. O-Acetyl-L-serine transport via diffusion (extracellular to periplasm)
   O-Acetyl-L-serine [extracellular space] <-> O-Acetyl-L-serine [periplasm]
   Genes: G_fig_222_273_peg_480

30. Acetate transport via diffusion (extracellular to periplasm)
   Acetate [extracellular space] <-> Acetate [periplasm]
   Genes: G_fig_222_273_peg_3495 or G_fig_222_273_peg_480 or G_fig_222_273_peg_941

31. Adenine transport via diffusion (extracellular to periplasm)
   Adenine [extracellular space] <-> Adenine [periplasm]
   Genes: G_fig_222_273_peg_480

32. AEP transport via diffusion extracellular to periplasm
   2-Aminoethylphosphonate [extracellular space] <-> 2-Aminoethylphosphonate [periplasm]

33. Agmatine transport via diffusion (extracellular to periplasm)
   Agmatine [extracellular space] <-> Agmatine [periplasm]
   Genes: G_fig_222_273_peg_480

34. Alpha-ketoglutarate transport via diffusion (extracellular to periplasm)
   2-Oxoglutarate [extracellular space] <-> 2-Oxoglutarate [periplasm]
   Genes: G_fig_222_273_peg_480

35. D-alanyl-D-alanine (DalaDala) transport via diffusion (extracellular to periplasm)
   D-Alanyl-D-alanine [extracellular space] <-> D-Alanyl-D-alanine [periplasm]
   Genes: G_fig_222_273_peg_480

36. L-alanine transport via diffusion (extracellular to periplasm)
   L-Alanine [extracellular space] <-> L-Alanine [periplasm]
   Genes: G_fig_222_273_peg_480

37. Allantoin transport via diffusion (extracellular to periplasm)
   Allantoin [extracellular space] <-> Allantoin [periplasm]
   Genes: G_fig_222_273_peg_480

38. Allose transport via diffusion (extracellular to periplasm)
   D-Allose [extracellular space] <-> D-Allose [periplasm]
   Genes: G_fig_222_273_peg_480

39. AMP transport via diffusion (extracellular to periplasm)
   AMP [extracellular space] <-> AMP [periplasm]
   Genes: G_fig_222_273_peg_480

40. GlcNAc-anhMurNAc transport via diffusion (extracellular to periplasm)
   N-Acetyl-D-glucosamine(anhydrous)N-Acetylmuramic acid [extracellular space] <-> N-Acetyl-D-glucosamine(anhydrous)N-Acetylmuramic acid [periplasm]
   Genes: G_fig_222_273_peg_480

41. Arbutin transport via diffusion (extracellular to periplasm)
   Arbutin [extracellular space] -> Arbutin [periplasm]
   Genes: G_fig_222_273_peg_480

42. L-arabinose transport via diffusion (extracellular to periplasm)
   L-Arabinose [extracellular space] <-> L-Arabinose [periplasm]
   Genes: G_fig_222_273_peg_480

43. L-arginine transport via diffusion (extracellular to periplasm)
   L-Arginine [extracellular space] <-> L-Arginine [periplasm]
   Genes: G_fig_222_273_peg_480

44. L-ascorbate transport via diffusion (extracellular to periplasm)
   L-Ascorbate [extracellular space] <-> L-Ascorbate [periplasm]
   Genes: G_fig_222_273_peg_480

45. L-asparagine transport via diffusion (extracellular to periplasm)
   L-Asparagine [extracellular space] <-> L-Asparagine [periplasm]
   Genes: G_fig_222_273_peg_480

46. Arsenite transport via diffusion (extracellular to periplasm)
   Arsenite [extracellular space] <-> Arsenite [periplasm]
   Genes: G_fig_222_273_peg_480

47. L-aspartate transport via diffusion (extracellular to periplasm)
   L-Aspartate [extracellular space] <-> L-Aspartate [periplasm]
   Genes: G_fig_222_273_peg_480

48. Beta-alanine transport via diffusion (extracellular to periplasm)
   Beta-Alanine [extracellular space] <-> Beta-Alanine [periplasm]
   Genes: G_fig_222_273_peg_480

49. Biotin transport via diffusion (extracellular to periplasm)
   Biotin [extracellular space] <-> Biotin [periplasm]
   Genes: G_fig_222_273_peg_480

50. Butanesulfonate transport via diffusion (extracellular to periplasm)
   Butanesulfonate [extracellular space] <-> Butanesulfonate [periplasm]
   Genes: G_fig_222_273_peg_3495 or G_fig_222_273_peg_480 or G_fig_222_273_peg_941

51. Butyrate transport via diffusion (extracellular to periplasm)
   Butyrate (n-C4:0) [extracellular space] <-> Butyrate (n-C4:0) [periplasm]
   Genes: G_fig_222_273_peg_3495 or G_fig_222_273_peg_480 or G_fig_222_273_peg_941

52. Calcium (Ca+2) transport via diffusion (extracellular to periplasm), EC 3.6.3.8
   Calcium [extracellular space] <-> Calcium [periplasm]
   Genes: G_fig_222_273_peg_3495 or G_fig_222_273_peg_480 or G_fig_222_273_peg_941

53. Cadmium (Cd+2) transport via diffusion (extracellular to periplasm)
   Cadmium [extracellular space] <-> Cadmium [periplasm]
   Genes: G_fig_222_273_peg_3495 or G_fig_222_273_peg_480 or G_fig_222_273_peg_941

54. L-Cysteinylglycine transport via diffusion (extracellular to periplasm)
   Cys Gly [extracellular space] <-> Cys Gly [periplasm]
   Genes: G_fig_222_273_peg_480

55. Choline transport via diffusion (extracellular to periplasm)
   Choline [extracellular space] <-> Choline [periplasm]
   Genes: G_fig_222_273_peg_480

56. Chitobiose transport via diffusion (extracellular to periplasm)
   N,N'-diacetylchitobiose [extracellular space] <-> N,N'-diacetylchitobiose [periplasm]
   Genes: G_fig_222_273_peg_480

57. Citrate transport via diffusion (extracellular to periplasm)
   Citrate [extracellular space] <-> Citrate [periplasm]
   Genes: G_fig_222_273_peg_480

58. Cellobiose transport transport via diffusion extracellular to periplasm
   Cellobiose [extracellular space] <-> Cellobiose [periplasm]
   Genes: G_fig_222_273_peg_480

59. Chloride (Cl-1) transport via diffusion (extracellular to periplasm)
   Chloride [extracellular space] <-> Chloride [periplasm]
   Genes: G_fig_222_273_peg_3495 or G_fig_222_273_peg_480 or G_fig_222_273_peg_941

60. CMP transport via diffusion (extracellular to periplasm)
   CMP [extracellular space] <-> CMP [periplasm]
   Genes: G_fig_222_273_peg_480

61. Chloramphenicol transport via diffusion (extracellular to periplasm)
   Chloramphenicol [extracellular space] <-> Chloramphenicol [periplasm]
   Genes: G_fig_222_273_peg_480

62. CO2 transport via diffusion (extracellular to periplasm)
   CO2 [extracellular space] <-> CO2 [periplasm]
   Genes: G_fig_222_273_peg_3495 or G_fig_222_273_peg_480 or G_fig_222_273_peg_941 (can also be spontaneous)

63. Cobalt (Co+2) transport via diffusion (extracellular to periplasm)
   Co2+ [extracellular space] <-> Co2+ [periplasm]
   Genes: G_fig_222_273_peg_3495 or G_fig_222_273_peg_480 or G_fig_222_273_peg_941

64. L-carnitine transport via diffusion (extracellular to periplasm)
   L-Carnitine [extracellular space] <-> L-Carnitine [periplasm]
   Genes: G_fig_222_273_peg_480

65. Cytosine transport via diffusion (extracellular to periplasm)
   Cytosine [extracellular space] <-> Cytosine [periplasm]
   Genes: G_fig_222_273_peg_480

66. Copper (Cu+2) transport via diffusion (extracellular to periplasm)
   Copper [extracellular space] <-> Copper [periplasm]
   Genes: G_fig_222_273_peg_3495 or G_fig_222_273_peg_480 or G_fig_222_273_peg_941

67. Copper (Cu+1) transport via diffusion (extracellular to periplasm)
   Cu+ [extracellular space] <-> Cu+ [periplasm]
   Genes: G_fig_222_273_peg_3495 or G_fig_222_273_peg_480 or G_fig_222_273_peg_941

68. Cyanide transport via diffusion (extracellular to periplasm)
   Hydrogen cyanide [extracellular space] <-> Hydrogen cyanide [periplasm]
   Genes: G_fig_222_273_peg_480

69. Cyanate transport via diffusion (extracellular to periplasm)
   Cyanate [extracellular space] <-> Cyanate [periplasm]
   Genes: G_fig_222_273_peg_480

70. D-cysteine transport via diffusion (extracellular to periplasm)
   D-Cysteine [extracellular space] <-> D-Cysteine [periplasm]
   Genes: G_fig_222_273_peg_480

71. L-cysteine transport via diffusion (extracellular to periplasm)
   L-Cysteine [extracellular space] <-> L-Cysteine [periplasm]
   Genes: G_fig_222_273_peg_480

72. Cytidine transport via diffusion (extracellular to periplasm)
   Cytidine [extracellular space] <-> Cytidine [periplasm]
   Genes: G_fig_222_273_peg_480

73. D-Alanine transport via diffusion (extracellular to periplasm)
   D-Alanine [extracellular space] <-> D-Alanine [periplasm]
   Genes: G_fig_222_273_peg_480

74. DAMP transport via diffusion (extracellular to periplasm)
   DAMP [extracellular space] <-> DAMP [periplasm]
   Genes: G_fig_222_273_peg_480

75. 1,5-Diaminopentane transport via diffusion (extracellular to periplasm)
   1,5-Diaminopentane [extracellular space] <-> 1,5-Diaminopentane [periplasm]
   Genes: G_fig_222_273_peg_480

76. D-arabinose transport via diffusion (extracellular to periplasm)
   D Arabinose [extracellular space] <-> D Arabinose [periplasm]
   Genes: G_fig_222_273_peg_480

77. Decanoate transport via diffusion (extracellular to periplasm)
   Decanoate (n-C10:0) [extracellular space] <-> Decanoate (n-C10:0) [periplasm]
   Genes: G_fig_222_273_peg_4369 or G_fig_222_273_peg_480

78. DCMP transport via diffusion (extracellular to periplasm)
   DCMP [extracellular space] <-> DCMP [periplasm]
   Genes: G_fig_222_273_peg_480

79. 2-dehydro-3-deoxy-D-gluconate transport via diffusion (extracellular to periplasm)
   2-Dehydro-3-deoxy-D-gluconate [extracellular space] <-> 2-Dehydro-3-deoxy-D-gluconate [periplasm]
   Genes: G_fig_222_273_peg_480

80. DGMP transport via diffusion (extracellular to periplasm)
   DGMP [extracellular space] <-> DGMP [periplasm]
   Genes: G_fig_222_273_peg_480

81. Deoxyguanosine transport via diffusion (extracellular to periplasm)
   Deoxyguanosine [extracellular space] <-> Deoxyguanosine [periplasm]
   Genes: G_fig_222_273_peg_480

82. DIMP transport via diffusion (extracellular to periplasm)
   DIMP C10H12N4O7P [extracellular space] <-> DIMP C10H12N4O7P [periplasm]
   Genes: G_fig_222_273_peg_480

83. Deoxyinosine transport via diffusion (extracellular to periplasm)
   Deoxyinosine [extracellular space] <-> Deoxyinosine [periplasm]
   Genes: G_fig_222_273_peg_480

84. Dimethyl sulfoxide transport via diffusion (extracellular to periplasm)
   Dimethyl sulfoxide [extracellular space] <-> Dimethyl sulfoxide [periplasm]
   Genes: G_fig_222_273_peg_480

85. Dimethyl sulfide transport via diffusion (extracellular to periplasm)
   Dimethyl sulfide [extracellular space] <-> Dimethyl sulfide [periplasm]
   Genes: G_fig_222_273_peg_480

86. Dopamine transport via diffusion (extracellular to periplasm)
   Dopamine [extracellular space] <-> Dopamine [periplasm]
   Genes: G_fig_222_273_peg_480

87. Doxorubicin transport via diffusion (extracellular to periplasm)
   Doxorubicin [extracellular space] <-> Doxorubicin [periplasm]
   Genes: G_fig_222_273_peg_480

88. D-serine transport via diffusion (extracellular to periplasm)
   D-Serine [extracellular space] <-> D-Serine [periplasm]
   Genes: G_fig_222_273_peg_480

89. DTMP transport via diffusion (extracellular to periplasm)
   DTMP [extracellular space] <-> DTMP [periplasm]
   Genes: G_fig_222_273_peg_480

90. DUMP transport via diffusion (extracellular to periplasm)
   DUMP [extracellular space] <-> DUMP [periplasm]
   Genes: G_fig_222_273_peg_480

91. D-lactate transport via diffusion (extracellular to periplasm)
   D-Lactate [extracellular space] <-> D-Lactate [periplasm]
   Genes: G_fig_222_273_peg_480

92. Ethanolamine transport via diffusion (extracellular)
   Ethanolamine [extracellular space] <-> Ethanolamine [periplasm]
   Genes: G_fig_222_273_peg_480

93. Ethanesulfonate transport via diffusion (extracellular to periplasm)
   Ethanesulfonate [extracellular space] <-> Ethanesulfonate [periplasm]
   Genes: G_fig_222_273_peg_3495 or G_fig_222_273_peg_480 or G_fig_222_273_peg_941

94. Ethanol transport via diffusion (extracellular to periplasm)
   Ethanol [extracellular space] <-> Ethanol [periplasm]
   Genes: G_fig_222_273_peg_3495 or G_fig_222_273_peg_480 or G_fig_222_273_peg_941

95. Fructose 6-phosphate transport via diffusion (extracellular to periplasm)
   D-Fructose 6-phosphate [extracellular space] <-> D-Fructose 6-phosphate [periplasm]
   Genes: G_fig_222_273_peg_480

96. Formaldehyde transport via diffusion (extracellular to periplasm)
   Formaldehyde [extracellular space] <-> Formaldehyde [periplasm]
   Genes: G_fig_222_273_peg_480

97. Iron (II) transport via diffusion (extracellular to periplasm)
   Fe2+ [extracellular space] <-> Fe2+ [periplasm]
   Genes: G_fig_222_273_peg_3495 or G_fig_222_273_peg_480 or G_fig_222_273_peg_5319 or G_fig_222_273_peg_941

98. Iron (III) transport via diffusion (extracellular to periplasm)
   Iron (Fe3+) [extracellular space] <-> Iron (Fe3+) [periplasm]
   Genes: G_fig_222_273_peg_3495 or G_fig_222_273_peg_480 or G_fig_222_273_peg_941

99. Formate transport via diffusion (extracellular to periplasm)
   Formate [extracellular space] <-> Formate [periplasm]
   Genes: G_fig_222_273_peg_3495 or G_fig_222_273_peg_480 or G_fig_222_273_peg_941

100. Fructoselysine transporter via diffusion (extracellular)
   Fructoselysine [extracellular space] <-> Fructoselysine [periplasm]
   Genes: G_fig_222_273_peg_480

101. D-fructuronate transport via diffusion (extracellular)
   D-Fructuronate [extracellular space] <-> D-Fructuronate [periplasm]
   Genes: G_fig_222_273_peg_480

102. D-fructose transport via diffusion (extracellular to periplasm)
   D-Fructose [extracellular space] <-> D-Fructose [periplasm]
   Genes: G_fig_222_273_peg_4665 or G_fig_222_273_peg_480

103. L-fucose transport via diffusion (extracellular to periplasm)
   L-Fucose [extracellular space] <-> L-Fucose [periplasm]
   Genes: G_fig_222_273_peg_480

104. Fumarate transport via diffusion (extracellular to periplasm)
   Fumarate [extracellular space] <-> Fumarate [periplasm]
   Genes: G_fig_222_273_peg_480

105. Fusidic acid transport via diffusion (extracellular to periplasm)
   Fusidic acid [extracellular space] <-> Fusidic acid [periplasm]
   Genes: G_fig_222_273_peg_480

106. D-glucose 1-phosphate transport via diffusion
   D-Glucose 1-phosphate [extracellular space] <-> D-Glucose 1-phosphate [periplasm]
   Genes: G_fig_222_273_peg_480

107. Glycero-3-phosphocholine transport via diffusion (extracellular to periplasm)
   Sn-Glycero-3-phosphocholine [extracellular space] <-> Sn-Glycero-3-phosphocholine [periplasm]
   Genes: G_fig_222_273_peg_480

108. Glycero-3-phosphoethanolamine transport via diffusion (extracellular to periplasm)
   Sn-Glycero-3-phosphoethanolamine [extracellular space] <-> Sn-Glycero-3-phosphoethanolamine [periplasm]
   Genes: G_fig_222_273_peg_480

109. Glycerophoglycerol transport via diffusion (extracellular to periplasm)
   Glycerophosphoglycerol [extracellular space] <-> Glycerophosphoglycerol [periplasm]
   Genes: G_fig_222_273_peg_480

110. Glycero-3-phospho-1-inositol transport via diffusion (extracellular to periplasm)
   Sn-Glycero-3-phospho-1-inositol [extracellular space] <-> Sn-Glycero-3-phospho-1-inositol [periplasm]
   Genes: G_fig_222_273_peg_480

111. Glycerophosphserine transport via diffusion (extracellular to periplasm)
   Glycerophosphoserine [extracellular space] <-> Glycerophosphoserine [periplasm]
   Genes: G_fig_222_273_peg_480

112. Glucose 6-phosphate transport via diffusion (extracellular to periplasm)
   D-Glucose 6-phosphate [extracellular space] <-> D-Glucose 6-phosphate [periplasm]
   Genes: G_fig_222_273_peg_480

113. D-galactose 1-phosphate transport via diffusion (extracellular to periplasm)
   Alpha-D-Galactose 1-phosphate [extracellular space] <-> Alpha-D-Galactose 1-phosphate [periplasm]
   Genes: G_fig_222_273_peg_480

114. D Galactosamine transport transport via diffusion extracellular to periplasm
   D Galactosamine C6H13NO5 [extracellular space] <-> D Galactosamine C6H13NO5 [periplasm]
   Genes: G_fig_222_273_peg_480

115. Beta D-galactose transport via diffusion (extracellular to periplasm)
   Beta D-Galactose [extracellular space] <-> Beta D-Galactose [periplasm]
   Genes: G_fig_222_273_peg_480

116. L-galactonate transport via diffusion (extracellular to periplasm)
   L-Galactonate [extracellular space] <-> L-Galactonate [periplasm]
   Genes: G_fig_222_273_peg_480

117. D-galactonate transport via diffusion (extracellular to periplasm)
   D-Galactonate [extracellular space] <-> D-Galactonate [periplasm]
   Genes: G_fig_222_273_peg_480

118. D-galactarte transport via diffusion (extracellular to periplasm)
   D-Galactarate [extracellular space] <-> D-Galactarate [periplasm]
   Genes: G_fig_222_273_peg_480

119. Galactitol transport via diffusion (extracellular to periplasm)
   Galactitol [extracellular space] <-> Galactitol [periplasm]
   Genes: G_fig_222_273_peg_480

120. D-galacturonate transport via diffusion (extracellular to periplasm)
   D-Galacturonate [extracellular space] <-> D-Galacturonate [periplasm]
   Genes: G_fig_222_273_peg_3495 or G_fig_222_273_peg_480 or G_fig_222_273_peg_941

121. D-galactose transport via diffusion (extracellular to periplasm)
   D-Galactose [extracellular space] <-> D-Galactose [periplasm]
   Genes: G_fig_222_273_peg_480

122. D-glucosamine 6-phosphate transport via diffusion (extracellular to periplasm)
   D-Glucosamine 6-phosphate [extracellular space] <-> D-Glucosamine 6-phosphate [periplasm]
   Genes: G_fig_222_273_peg_480

123. D-glucosamine transport via diffusion (extracellular to periplasm)
   D-Glucosamine [extracellular space] <-> D-Glucosamine [periplasm]
   Genes: G_fig_222_273_peg_480

124. Gamma-butyrobetaine transport via diffusion (extracellular to periplasm)
   Gamma-butyrobetaine [extracellular space] <-> Gamma-butyrobetaine [periplasm]
   Genes: G_fig_222_273_peg_480

125. GDP transport via diffusion (extracellular to periplasm)
   GDP [extracellular space] <-> GDP [periplasm]
   Genes: G_fig_222_273_peg_480

126. D-gluconate transport via diffusion (extracellular to periplasm)
   D-Gluconate [extracellular space] <-> D-Gluconate [periplasm]
   Genes: G_fig_222_273_peg_480

127. D-glucarate transport via diffusion (extracellular to periplasm)
   D-Glucarate [extracellular space] <-> D-Glucarate [periplasm]
   Genes: G_fig_222_273_peg_480

128. D-glucuronate 1-phosphate transport via diffusion (extracellular to periplasm)
   D-Glucuronate 1-phosphate [extracellular space] <-> D-Glucuronate 1-phosphate [periplasm]
   Genes: G_fig_222_273_peg_480

129. D-glucuronat transport via diffusion (extracellular to periplasm)
   D-Glucuronate [extracellular space] <-> D-Glucuronate [periplasm]
   Genes: G_fig_222_273_peg_3495 or G_fig_222_273_peg_480 or G_fig_222_273_peg_941

130. Glucose transport via diffusion (extracellular to periplasm)
   D-Glucose [extracellular space] <-> D-Glucose [periplasm]
   Genes: G_fig_222_273_peg_4665 or G_fig_222_273_peg_480

131. L-glutamine transport via diffusion (extracellular to periplasm)
   L-Glutamine [extracellular space] <-> L-Glutamine [periplasm]
   Genes: G_fig_222_273_peg_480

132. L-glutamate transport via diffusion (extracellular to periplasm)
   L-Glutamate [extracellular space] <-> L-Glutamate [periplasm]
   Genes: G_fig_222_273_peg_480

133. Glycine betaine transport via diffusion (extracellular to periplasm)
   Glycine betaine [extracellular space] <-> Glycine betaine [periplasm]
   Genes: G_fig_222_273_peg_480

134. Glycerol-2-phosphate transport via diffusion (extracellular to periplasm)
   Glycerol 2-phosphate [extracellular space] <-> Glycerol 2-phosphate [periplasm]
   Genes: G_fig_222_273_peg_480

Subsystem: Transport, Outer Membrane Porin